Model Exported from COBRA Toolbox (emilpaulitz/PCM): porphyrin and chlorophyll metabolism
Organism: an organism or community that the file does not name
29 reactions and 28 genes.

- NADPH + Divinyl chlorophyllide a ⇌ NADP+ + H+, proton + Chlorophyllide a in the chloroplast. chlorophyllide-a:NADP+ oxidoreductase (EC 1.3.1.75), encoded by ATTaz_0_5G26340.
- NADP+ + Chlorophyllide a ⇌ NADPH + H+, proton + Protochlorophyllide in the chloroplast. Chlorophyllide-a:NADP+ 7,8-oxidoreductase (EC 1.3.1.33), encoded by ATTaz_0_4G34520 or ATTaz_0_5G52850.
- NADPH + H+, proton + L-Glutamyl-tRNA(Glu) ⇌ NADP+ + tRNA(Glu) + S-4-Amino-5-oxopentanoate in the chloroplast. L-glutamate-semialdehyde: NADP+ oxidoreductase(L-glutamyl-tRNA(Glu)-forming) (EC 1.2.1.70), no gene assigned.
- S-4-Amino-5-oxopentanoate → 5-Aminolevulinate in the chloroplast. (S)-4-Amino-5-oxopentanoate 4,5-aminomutase (EC 5.4.3.8), encoded by ATTaz_0_3G44370 or ATTaz_0_5G61890.
- 2 5-Aminolevulinate → 2 H2O, water + H+, proton + Porphobilinogen in the chloroplast. porphobilinogen synthase (EC 4.2.1.24), encoded by ATTaz_0_1G61390.
- H2O, water + 4 Porphobilinogen → 4 Ammonia + Hydroxymethylbilane in the chloroplast. uroporphyrinogen I synthetase d0 (EC 2.5.1.61), encoded by ATTaz_0_5G17020.
- Hydroxymethylbilane ⇌ H2O, water + Uroporphyrinogen_III in the chloroplast. URO-synthase_d0 (EC 4.2.1.75), encoded by ATTaz_0_2G25850.
- H2O, water + Adenosine 5-triphosphate + Magnesium_cation + Protoporphyrin ⇌ Adenosine 5-diphosphate + Orthophosphate + 3 H+, proton + Magnesium_protoporphyrin in the chloroplast. Mg-protoporphyrin IX magnesio-lyase d0 (EC 6.6.1.1), encoded by (ATTaz_0_1G17290 and (ATTaz_0_4G25900 or ATTaz_0_5G44970) and ATTaz_0_5G21490) or (ATTaz_0_1G17290 and ATTaz_0_5G21490 and (ATTaz_0_4G25900 or ATTaz_0_5G44970)).
- NADP+ + Divinyl chlorophyllide a ⇌ NADPH + 3 H+, proton + Divinylprotochlorophyllide in the chloroplast. chlorophyllide-a:NADP+ 7,8-oxidoreductase (EC 1.3.1.33), encoded by ATTaz_0_4G34520 or ATTaz_0_5G52850.
- NADPH + H+, proton + Divinylprotochlorophyllide → NADP+ + Protochlorophyllide in the chloroplast. chlorophyllide-a:NADP+ oxidoreductase (EC 1.3.1.75), encoded by ATTaz_0_5G26340.
- NADPH + O2, oxygen + H+, proton + Chlorophyllide a → H2O, water + NADP+ + 7(1)-Hydroxychlorophyllide_a in the chloroplast. chlorophyllide-a,NADPH:oxygen 7(1)-oxidoreductase (hydroxylating) (EC 1.14.13.122), encoded by ATTaz_0_1G42040.
- O2, oxygen + 4 H+, proton + 4 Fe2+ ⇌ 2 H2O, water + 4 Fe3+ in the chloroplast. Fe(II):oxygen oxidoreductase; (EC 1.16.3.1), encoded by At2g40300 or At5g01600 or At3g11050 or At3g56090.
- NADPH + O2, oxygen + H+, proton + 7(1)-Hydroxychlorophyllide_a → 2 H2O, water + NADP+ + Chlorophyllide_b in the chloroplast. 7(1)-hydroxychlorophyllide-a,NADPH:oxygen 7(1)-oxidoreductase (EC 1.14.13.122), encoded by ATTaz_0_1G42040.
- 2 H+, proton + [PR010401] Phytyl_diphosphate + Chlorophyllide_b ⇌ Diphosphate, Pyrophosphate + [PR010401] Chlorophyll_b in the chloroplast. chlorophyll synthase (EC 2.5.1.62), encoded by ATTaz_0_3G47370.
- H+, proton + Chlorophyllide a + [PR010401] Phytyl_diphosphate ⇌ Diphosphate, Pyrophosphate + [PR010401] Chlorophyll_a in the chloroplast. chlorophyll synthase (EC 2.5.1.62), encoded by ATTaz_0_3G47370.
- NAD+ + 7(1)-Hydroxychlorophyll_a ⇌ NADH + [PR010401] Chlorophyll_b in the chloroplast. chlorophyllide b reductase d0 (EC 1.1.1.294), encoded by ATTaz_0_5G13780.
- NADP+ + 7(1)-Hydroxychlorophyll_a ⇌ NADPH + [PR010401] Chlorophyll_b in the chloroplast. chlorophyllide b reductase d0 (EC 1.1.1.294), encoded by ATTaz_0_5G13780.
- NAD+ + 7(1)-Hydroxychlorophyllide_a ⇌ NADH + H+, proton + Chlorophyllide_b in the chloroplast. chlorophyllide b reductase d0 (EC 1.1.1.294), encoded by ATTaz_0_5G13780.
- 2 NADPH + 2 O2, oxygen + 2 H+, proton + Chlorophyllide a → 3 H2O, water + 2 NADP+ + Chlorophyllide_b in the chloroplast. chlorophyllide-a oxygenase (EC 1.14.13.122), encoded by ATTaz_0_1G42040.
- NADP+ + 7(1)-Hydroxychlorophyllide_a ⇌ NADPH + H+, proton + Chlorophyllide_b in the chloroplast. chlorophyllide b reductase d0 (EC 1.1.1.294), encoded by ATTaz_0_5G13780.
- 4 H+, proton + Uroporphyrinogen_III → 4 CO2, carbon dioxide + Coproporphyrinogen_III in the chloroplast. uroporphyrinogen III decarboxylase d0 (EC 4.1.1.37), encoded by ATTaz_0_2G39400 or ATTaz_0_3G24130.
- O2, oxygen + 2 H+, proton + Coproporphyrinogen_III → 2 H2O, water + 2 CO2, carbon dioxide + Protoporphyrinogen_IX in the chloroplast. coproporphyrinogen III oxidase d0 (EC 1.3.3.3), encoded by ATTaz_0_1G12340 or ATTaz_0_4G13650.
- 3 O2, oxygen + Protoporphyrinogen_IX → 3 Hydrogen peroxide + Protoporphyrin in the chloroplast. protoporphyrinogen-IX:oxygen oxidoreductase (EC 1.3.3.4), encoded by ATTaz_0_4G11980.
- Protoporphyrin + Fe2+ ⇌ 2 H+, proton + Heme in the chloroplast. protoheme ferro-lyase (protoporphyrin-forming) (EC 4.98.1.1), encoded by At5g26030 or At2g30390.
- NADPH + O2, oxygen + H+, proton + Magnesium protoporphyrin monomethyl ester → H2O, water + NADP+ + 13(1)-Hydroxy-magnesium-protoporphyrin IX 13-monomethyl ester in the chloroplast. magnesium-protoporphyrin IX monomethyl ester (oxidative) cyclase (EC 1.14.13.81), encoded by ATTaz_0_3G52330.
- NADPH + O2, oxygen + H+, proton + 13(1)-Hydroxy-magnesium-protoporphyrin IX 13-monomethyl ester → 2 H2O, water + NADP+ + 13(1)-Oxo-magnesium-protoporphyrin IX 13-monomethyl ester in the chloroplast. magnesium-protoporphyrin IX monomethyl ester (oxidative) cyclase (EC 1.14.13.81), encoded by ATTaz_0_3G52330.
- NADPH + O2, oxygen + 13(1)-Oxo-magnesium-protoporphyrin IX 13-monomethyl ester → 2 H2O, water + NADP+ + Divinylprotochlorophyllide in the chloroplast. magnesium-protoporphyrin IX monomethyl ester (oxidative) cyclase (EC 1.14.13.81), encoded by ATTaz_0_3G52330.
- S-Adenosylmethionine + Magnesium_protoporphyrin ⇌ Adenosylhomocysteine + Magnesium protoporphyrin monomethyl ester in the chloroplast. S-adenosyl-L-methionine:magnesium-protoporphyrin-IX O-methyltransferase (EC 2.1.1.11), encoded by ATTaz_0_4G32140.
- Adenosine 5-triphosphate + Glutamate + tRNA(Glu) → Diphosphate, Pyrophosphate + Adenosine 5-monophosphate + L-Glutamyl-tRNA(Glu) in the chloroplast. glutamate-tRNA synthetase (EC 6.1.1.17), no gene assigned.

Genes: ATTaz_0_3G44370, ATTaz_0_5G61890, ATTaz_0_4G11980, ATTaz_0_4G34520, ATTaz_0_5G52850, ATTaz_0_4G32140, ATTaz_0_5G26340, ATTaz_0_1G42040, ATTaz_0_1G61390, ATTaz_0_5G17020, ATTaz_0_2G25850, ATTaz_0_2G39400, ATTaz_0_3G24130, ATTaz_0_1G12340, ATTaz_0_4G13650, ATTaz_0_1G17290, ATTaz_0_4G25900, ATTaz_0_5G44970, ATTaz_0_5G21490, ATTaz_0_3G52330, ATTaz_0_3G47370, ATTaz_0_5G13780, At2g40300, At5g01600, At3g11050, At3g56090, At5g26030, At2g30390